Carbon fixation in an organism or community that the file does not name
Subsystem of iMK_draft06 (jdtibochab/sensitivityAnalysis), a genome-scale metabolic model of an organism or community that the file does not name. It holds 5 reactions and 16 genes.
The model file names no subsystems; reactions are grouped by the subsystem or pathway that their identifiers have in BiGG, VMH, KEGG or MetaCyc, so a group may be only a fragment of its pathway.

- ATP C10H12N5O13P3 + Phosphate + Pyruvate -> AMP C10H12N5O7P + Diphosphate + H+ + Phosphoenolpyruvate in the chloroplast. Pyruvate phosphate dikinase (EC 2.7.9.1), encoded by CylT012434-RA or CylT013395-RA. Reaction included by getModelFromHomology
- CO2 + H2O + Phosphoenolpyruvate -> H+ + Oxaloacetate + Phosphate in the chloroplast. Phosphoenolpyruvate carboxylase, encoded by CylT021528-RA or CylT021565-RA or CylT022812-RA or CylT029936-RA. Reaction included by getModelFromHomology
- Bicarbonate + H+ <-> CO2 + H2O in the mitochondria. HCO3 equilibration reaction (EC 4.2.1.1), encoded by CylT002819-RA or CylT012188-RA. Reaction included by getModelFromHomology
- D-Erythrose 4-phosphate + Dihydroxyacetone phosphate -> Sedoheptulose 1,7-bisphosphate in the chloroplast. Sedoheptulose 1,7-bisphosphate D-glyceraldehyde-3-phosphate-lyase (EC 4.1.2.-, 4.1.2.13), encoded by CylT004146-RA or CylT006051-RA or CylT006144-RA or CylT006161-RA or CylT024364-RA. Reaction included by getModelFromHomology
- Bicarbonate + H+ <-> CO2 + H2O in the chloroplast. Carbonate dehydratase (HCO3 equilibration reaction), irreversible, chloroplast (EC 4.2.1.1), encoded by CylT001437-RA or CylT015600-RA or CylT019712-RA. Reaction included by getModelFromHomology